One subsystem of EColiGenomeScale (ECGS) (klamt-lab/CommModelPy), a genome-scale metabolic model of an organism or community that the file does not name: 139 reactions.
The model file names no subsystems; reactions are grouped by the subsystem or pathway that their identifiers have in BiGG, VMH, KEGG or MetaCyc, so a group may be only a fragment of its pathway.

1. 2',3'-cyclic-nucleotide phosphodiesterase (UMP), EC 3.1.4.16
   2#,3#-CyclicUMP + H2O -> 3#-UMP + H+  (periplasm)

2. 3'-nucleotidase (UMP), EC 3.1.3.6
   3#-UMP + H2O -> Phosphate + Uridine  (periplasm)

3. 2',3'-cyclic-nucleotide phosphodiesterase (CMP), EC 3.1.4.16
   2#,3#-CyclicCMP + H2O -> 3#-cmp + H+  (periplasm)

4. 3'-nucleotidase (CMP), EC 3.1.3.6
   3#-cmp + H2O -> Cytidine + Phosphate  (periplasm)

5. 2',3'-cyclic-nucleotide phosphodiesterase (AMP), EC 3.1.4.16
   2#,3#-CyclicAMP + H2O -> 3#-AMP + H+  (periplasm)

6. 3'-nucleotidase (AMP), EC 3.1.3.6
   3#-AMP + H2O -> Adenosine + Phosphate  (periplasm)

7. 2',3'-cyclic-nucleotide phosphodiesterase (GMP), EC 3.1.4.16
   2#,3#-CyclicGMP + H2O -> 3#-GMP + H+  (periplasm)

8. 3'-nucleotidase (GMP), EC 3.1.3.6
   3#-GMP + H2O -> Guanosine + Phosphate  (periplasm)

9. Adenylate kinase, EC 2.7.4.3
   AMP + ATP <-> 2 ADP  (cytosol)

10. Adentylate kinase (GTP), EC 2.7.4.10, 2.7.4.4
   AMP + GTP <-> ADP + GDP  (cytosol)

11. Adenylate cyclase, EC 4.6.1.1
   ATP -> cAMP + Diphosphate  (cytosol)

12. 3',5'-cyclic-nucleotide phosphodiesterase, EC 3.1.4.17, 3.1.4.53
   cAMP + H2O -> AMP + H+  (cytosol)

13. ADPribose diphosphatase, EC 3.6.1.13
   ADPribose + H2O -> AMP + 2 H+ + alpha-D-Ribose5-phosphate  (cytosol)

14. AMP nucleosidase, EC 3.2.2.4
   AMP + H2O -> Adenine + alpha-D-Ribose5-phosphate  (cytosol)

15. Adenine deaminase, EC 3.5.4.2
   Adenine + H+ + H2O -> Hypoxanthine + Ammonium  (cytosol)

16. Hypoxanthine dehydrogenase, EC 1.17.1.4
   H2O + Hypoxanthine + Nicotinamideadeninedinucleotide -> H+ + Nicotinamideadeninedinucleotide-reduced + Xanthine  (cytosol)

17. Dihydrouracil dehydrogenase (NAD), EC 1.3.1.1
   5,6-dihydrouracil + Nicotinamideadeninedinucleotide <-> H+ + Nicotinamideadeninedinucleotide-reduced + Uracil  (cytosol)

18. Peroxyaminoacrylate reductase
   Nicotinamideadeninedinucleotide-reduced + Peroxyaminoacrylate -> 3-Aminoacrylate + H2O + Nicotinamideadeninedinucleotide  (cytosol)

19. 3-aminoacrylate hydrolase, EC 3.5.1.-
   3-Aminoacrylate + H+ + H2O -> Malonatesemialdehyde + Ammonium  (cytosol)

20. Malonic semialdehyde reductase, EC 1.1.1.-, 1.1.1.298
   H+ + Malonatesemialdehyde + Nicotinamideadeninedinucleotidephosphate-reduced -> 3-Hydroxypropanoate + Nicotinamideadeninedinucleotidephosphate  (cytosol)

21. Xanthine dehydrogenase, EC 1.17.1.4
   H2O + Nicotinamideadeninedinucleotide + Xanthine -> H+ + Nicotinamideadeninedinucleotide-reduced + Urate  (cytosol)

22. Pyrimidine oxygenase
   H+ + Nicotinamideadeninedinucleotide-reduced + O2 + Uracil -> Nicotinamideadeninedinucleotide + Ureidoacrylateperacid  (cytosol)

23. Peroxyureidoacrylate hydrolase, EC 3.5.1.110
   H2O + Ureidoacrylateperacid -> Carbamate + H+ + Peroxyaminoacrylate  (cytosol)

24. Carbamate deaminase, EC 3.5.1.110, 4.2.1.104
   Carbamate + 2 H+ -> CO2 + Ammonium  (cytosol)

25. Deoxyuridine phosphorylase, EC 2.4.2.1, 2.4.2.2, 2.4.2.3
   Deoxyuridine + Phosphate <-> 2-Deoxy-D-ribose1-phosphate + Uracil  (cytosol)

26. Purine-nucleoside phosphorylase (Deoxyadenosine), EC 2.4.2.1
   Deoxyadenosine + Phosphate <-> 2-Deoxy-D-ribose1-phosphate + Adenine  (cytosol)

27. Purine-nucleoside phosphorylase (Deoxyguanosine), EC 2.4.2.1, 2.4.2.4
   Deoxyguanosine + Phosphate <-> 2-Deoxy-D-ribose1-phosphate + Guanine  (cytosol)

28. Purine-nucleoside phosphorylase (Deoxyinosine), EC 2.4.2.1, 2.4.2.4
   Deoxyinosine + Phosphate <-> 2-Deoxy-D-ribose1-phosphate + Hypoxanthine  (cytosol)

29. Thymidine phosphorylase, EC 2.4.2.2, 2.4.2.4
   Phosphate + Thymidine <-> 2-Deoxy-D-ribose1-phosphate + Thymine  (cytosol)

30. Hypoxanthine phosphoribosyltransferase (Hypoxanthine), EC 2.4.2.8
   Hypoxanthine + 5-Phospho-alpha-D-ribose1-diphosphate -> IMP + Diphosphate  (cytosol)

31. 5'-nucleotidase (IMP), EC 3.1.3.5, 3.1.3.99
   H2O + IMP -> Inosine + Phosphate  (cytosol)

32. Inosine hydrolase, EC 3.2.2.1, 3.2.2.2, 3.2.2.8
   H2O + Inosine -> Hypoxanthine + D-Ribose  (cytosol)

33. Purine-nucleoside phosphorylase (Inosine), EC 2.4.2.1, 2.4.2.15
   Inosine + Phosphate <-> Hypoxanthine + alpha-D-Ribose1-phosphate  (cytosol)

34. Purine-nucleoside phosphorylase (Adenosine), EC 2.4.2.1
   Adenosine + Phosphate <-> Adenine + alpha-D-Ribose1-phosphate  (cytosol)

35. Adenine phosphoribosyltransferase, EC 2.4.2.7, 2.4.2.8
   Adenine + 5-Phospho-alpha-D-ribose1-diphosphate -> AMP + Diphosphate  (cytosol)

36. Purine-nucleoside phosphorylase (Guanosine), EC 2.4.2.1, 2.4.2.15
   Guanosine + Phosphate <-> Guanine + alpha-D-Ribose1-phosphate  (cytosol)

37. Guanine deaminase, EC 3.5.4.3
   Guanine + H+ + H2O -> Ammonium + Xanthine  (cytosol)

38. Purine-nucleoside phosphorylase (Xanthosine), EC 2.4.2.-, 2.4.2.1
   Phosphate + Xanthosine <-> alpha-D-Ribose1-phosphate + Xanthine  (cytosol)

39. Pyrimidine-nucleoside phosphorylase (uracil), EC 2.4.2.2, 2.4.2.3
   Phosphate + Uridine <-> alpha-D-Ribose1-phosphate + Uracil  (cytosol)

40. Uracil phosphoribosyltransferase, EC 2.4.2.9
   5-Phospho-alpha-D-ribose1-diphosphate + Uracil -> Diphosphate + UMP  (cytosol)

41. 5'-nucleotidase (UMP), EC 3.1.3.5
   H2O + UMP -> Phosphate + Uridine  (cytosol)

42. Uridine kinase (GTP:Uridine), EC 2.7.1.48
   GTP + Uridine -> GDP + H+ + UMP  (cytosol)

43. UMP kinase, EC 2.7.4.14, 2.7.4.22, 2.7.4.4
   ATP + UMP <-> ADP + UDP  (cytosol)

44. Xanthine phosphoribosyltransferase, EC 2.4.2.22, 2.4.2.8
   5-Phospho-alpha-D-ribose1-diphosphate + Xanthine -> Diphosphate + Xanthosine5#-phosphate  (cytosol)

45. 5'-nucleotidase (XMP), EC 3.1.3.5
   H2O + Xanthosine5#-phosphate -> Phosphate + Xanthosine  (cytosol)

46. Xanthosine hydrolase, EC 3.2.2.1
   H2O + Xanthosine -> D-Ribose + Xanthine  (cytosol)

47. Guanine phosphoribosyltransferase, EC 2.4.2.22, 2.4.2.7, 2.4.2.8
   Guanine + 5-Phospho-alpha-D-ribose1-diphosphate -> GMP + Diphosphate  (cytosol)

48. Guanylate kinase (GMP:ATP), EC 2.7.4.8
   ATP + GMP <-> ADP + GDP  (cytosol)

49. 5'-nucleotidase (GMP), EC 3.1.3.5
   GMP + H2O -> Guanosine + Phosphate  (cytosol)

50. Guanosine kinase, EC 2.7.1.73
   ATP + Guanosine -> ADP + GMP + H+  (cytosol)

51. Insosine kinase, EC 2.7.1.73
   ATP + Inosine -> ADP + H+ + IMP  (cytosol)

52. Ap4A synthetase, EC 2.7.7
   2 ATP + H+ -> P1,P4-Bis(5#-adenosyl)tetraphosphate + Diphosphate  (cytosol)

53. Ap4A hydrolase, EC 3.6.1.41
   P1,P4-Bis(5#-adenosyl)tetraphosphate + H2O -> 2 ADP + 2 H+  (cytosol)

54. Ap5A hydrolase, EC 3.6.1.61
   P1,P5-Bis(5#-adenosyl)pentaphosphate + H2O -> ADP + ATP + 2 H+  (cytosol)

55. ATP amine hydrolysis (spontaneous), EC 3.5.4.17, 3.5.4.18
   ATP + H+ + H2O -> ITP + Ammonium  (cytosol)

56. Adentylate kinase (ITP)
   AMP + ITP <-> ADP + IDP  (cytosol)

57. Nucleoside-triphosphatase (ITP), EC 3.6.1, 3.6.1.5
   H2O + ITP -> H+ + IDP + Phosphate  (cytosol)

58. Nucleoside triphosphate pyrophosphorylase (itp), EC 3.6.1.-, 3.6.1.8, 3.6.1.9
   H2O + ITP -> H+ + IMP + Diphosphate  (cytosol)

59. CMP nucleosidase, EC 3.2.2.10
   CMP + H2O -> Cytosine + alpha-D-Ribose5-phosphate  (cytosol)

60. Cytosine deaminase, EC 3.5.4.1
   Cytosine + H+ + H2O -> Ammonium + Uracil  (cytosol)

61. Cytidylate kinase (CMP), EC 2.7.4.14, 2.7.4.25
   ATP + CMP <-> ADP + CDP  (cytosol)

62. Nucleoside-diphosphate kinase (ATP:CDP), EC 2.7.4.6
   ATP + CDP <-> ADP + CTP  (cytosol)

63. Nucleoside-triphosphatase (CTP), EC 3.6.1.15, 3.6.1.5
   CTP + H2O -> CDP + H+ + Phosphate  (cytosol)

64. Ribonucleoside-diphosphate reductase (CDP), EC 1.17.4.1
   CDP + Reducedthioredoxin -> dCDP + H2O + Oxidizedthioredoxin  (cytosol)

65. Cytidylate kinase (dCMP), EC 2.7.4.13, 2.7.4.14, 2.7.4.25
   ATP + dCMP <-> ADP + dCDP  (cytosol)

66. Nucleoside-diphosphate kinase (ATP:dCDP), EC 2.7.4.6
   ATP + dCDP <-> ADP + dCTP  (cytosol)

67. DCTP deaminase, EC 3.5.4.13
   dCTP + H+ + H2O -> dUTP + Ammonium  (cytosol)

68. DUTP diphosphatase, EC 3.6.1.-, 3.6.1.23, 3.6.1.9
   dUTP + H2O -> dUMP + H+ + Diphosphate  (cytosol)

69. 5'-nucleotidase (dUMP), EC 3.1.3.5, 3.1.3.89
   dUMP + H2O -> Deoxyuridine + Phosphate  (cytosol)

70. Deoxyuridine kinase (ATP:Deoxyuridine), EC 2.7.1.145, 2.7.1.21
   ATP + Deoxyuridine -> ADP + dUMP + H+  (cytosol)

71. Thymidylate synthase, EC 2.1.1.45
   dUMP + 5,10-Methylenetetrahydrofolate -> 7,8-Dihydrofolate + dTMP  (cytosol)

72. DTMP kinase, EC 2.7.4.12, 2.7.4.13, 2.7.4.9
   ATP + dTMP <-> ADP + dTDP  (cytosol)

73. Nucleoside-diphosphate kinase (ATP:dTDP), EC 2.7.4.6
   ATP + dTDP <-> ADP + dTTP  (cytosol)

74. Nucleoside triphosphate pyrophosphorylase (dttp), EC 3.6.1.19, 3.6.1.9
   dTTP + H2O -> dTMP + H+ + Diphosphate  (cytosol)

75. 5'-nucleotidase (dTMP), EC 3.1.3.35, 3.1.3.5, 3.1.3.89
   dTMP + H2O -> Phosphate + Thymidine  (cytosol)

76. Thymidine kinase (ATP:thymidine), EC 2.7.1.145, 2.7.1.21
   ATP + Thymidine -> ADP + dTMP + H+  (cytosol)

77. Nucleoside-diphosphate kinase (ATP:dUDP), EC 2.7.4.6
   ATP + dUDP <-> ADP + dUTP  (cytosol)

78. Nucleoside triphosphate pyrophosphorylase (dctp), EC 3.6.1.12, 3.6.1.65, 3.6.1.9
   dCTP + H2O -> dCMP + H+ + Diphosphate  (cytosol)

79. 5'-nucleotidase (dCMP), EC 3.1.3.5, 3.1.3.89
   dCMP + H2O -> Deoxycytidine + Phosphate  (cytosol)

80. Deoxycytidine deaminase, EC 3.5.4.5
   Deoxycytidine + H+ + H2O -> Deoxyuridine + Ammonium  (cytosol)

81. Ribonucleoside-diphosphate reductase (CDP) (glutaredoxin)
   CDP + glutaredoxin(reduced) -> dCDP + glutaredoxin(oxidized) + H2O  (cytosol)

82. Nucleoside triphosphate pyrophosphorylase (ctp), EC 3.6.1.65, 3.6.1.8, 3.6.1.9
   CTP + H2O -> CMP + H+ + Diphosphate  (cytosol)

83. Ribonucleoside-triphosphate reductase (CTP) (flavodoxin)
   CTP + 2 Flavodoxinreduced + 2 H+ -> dCTP + 2 flavodoxinsemioxidized + H2O  (cytosol)

84. Gp4G hydrolase
   P1,P4-Bis(5#-guanosyl)tetraphosphate + H2O -> 2 GDP + 2 H+  (cytosol)

85. GTP amine hydrolysis (spontaneous)
   GTP + H+ + H2O -> Ammonium + XTP  (cytosol)

86. Nucleoside-triphosphatase (XTP), EC 3.6.1
   H2O + XTP -> H+ + Phosphate + XDP  (cytosol)

87. Nucleoside triphosphate pyrophosphorylase (xtp), EC 3.6.1.-, 3.6.1.66
   H2O + XTP -> H+ + Diphosphate + Xanthosine5#-phosphate  (cytosol)

88. Guanylate cyclase, EC 4.6.1.1, 4.6.1.2
   GTP -> 3#,5#-CyclicGMP + Diphosphate  (cytosol)

89. 3',5'-cyclic-nucleotide phosphodiesterase, EC 3.1.4.17, 3.1.4.35
   3#,5#-CyclicGMP + H2O -> GMP + H+  (cytosol)

90. Nucleoside-diphosphate kinase (ATP:GDP), EC 2.7.4.6
   ATP + GDP <-> ADP + GTP  (cytosol)

91. Nucleoside-diphosphate kinase (ATP:UDP), EC 2.7.4.6
   ATP + UDP <-> ADP + UTP  (cytosol)

92. Nucleoside triphosphate pyrophosphorylase (utp), EC 3.6.1.8, 3.6.1.9
   H2O + UTP -> H+ + Diphosphate + UMP  (cytosol)

93. Ribonucleoside-triphosphate reductase (UTP) (flavodoxin)
   2 Flavodoxinreduced + 2 H+ + UTP -> dUTP + 2 flavodoxinsemioxidized + H2O  (cytosol)

94. Nicotinate-nucleotide adenylyltransferase, EC 2.7.7.1, 2.7.7.18
   ATP + H+ + NicotinateD-ribonucleotide <-> Deamino-NAD+ + Diphosphate  (cytosol)

95. 5'-nucleotidase (XMP), EC 3.1.3.5
   H2O + Xanthosine5#-phosphate -> Phosphate + Xanthosine  (periplasm)

96. 5'-nucleotidase (IMP), EC 3.1.3.5, 3.1.3.99
   H2O + IMP -> Inosine + Phosphate  (periplasm)

97. 5'-nucleotidase (dIMP)
   dIMP + H2O -> Deoxyinosine + Phosphate  (periplasm)

98. 5'-nucleotidase (dUMP), EC 3.1.3.5, 3.1.3.89
   dUMP + H2O -> Deoxyuridine + Phosphate  (periplasm)

99. 5'-nucleotidase (UMP), EC 3.1.3.5
   H2O + UMP -> Phosphate + Uridine  (periplasm)

100. 5'-nucleotidase (dCMP), EC 3.1.3.5, 3.1.3.89
   dCMP + H2O -> Deoxycytidine + Phosphate  (periplasm)

101. 5'-nucleotidase (CMP), EC 3.1.3.5, 3.1.3.91
   CMP + H2O -> Cytidine + Phosphate  (cytosol)

102. Cytidine deaminase, EC 3.5.4.5
   Cytidine + H+ + H2O -> Ammonium + Uridine  (cytosol)

103. Cytidine kinase (GTP), EC 2.7.1.213, 2.7.1.48
   Cytidine + GTP -> CMP + GDP + H+  (cytosol)

104. 5'-nucleotidase (CMP), EC 3.1.3.5, 3.1.3.91
   CMP + H2O -> Cytidine + Phosphate  (periplasm)

105. 5'-nucleotidase (dTMP), EC 3.1.3.35, 3.1.3.5, 3.1.3.89
   dTMP + H2O -> Phosphate + Thymidine  (periplasm)

106. 5'-nucleotidase (dAMP), EC 3.1.3.5, 3.1.3.89
   dAMP + H2O -> Deoxyadenosine + Phosphate  (periplasm)

107. 5'-nucleotidase (AMP), EC 3.1.3.5
   AMP + H2O -> Adenosine + Phosphate  (cytosol)

108. Adenosine deaminase, EC 3.5.4.4
   Adenosine + H+ + H2O -> Inosine + Ammonium  (cytosol)

109. Adenosine kinase, EC 2.7.1.20, 2.7.1.74
   Adenosine + ATP -> ADP + AMP + H+  (cytosol)

110. 5'-nucleotidase (AMP), EC 3.1.3.5
   AMP + H2O -> Adenosine + Phosphate  (periplasm)

111. 5'-nucleotidase (dGMP), EC 3.1.3.5, 3.1.3.89
   dGMP + H2O -> Deoxyguanosine + Phosphate  (periplasm)

112. 5'-nucleotidase (GMP), EC 3.1.3.5
   GMP + H2O -> Guanosine + Phosphate  (periplasm)

113. Nucleoside-triphosphatase (GTP), EC 3.6.1.15, 3.6.1.5, 3.6.5.1
   GTP + H2O -> GDP + H+ + Phosphate  (cytosol)

114. Nucleoside-triphosphatase (GTP), EC 3.6.1.15, 3.6.1.5, 3.6.5.1
   GTP + H2O -> GDP + H+ + Phosphate  (periplasm)

115. Nucleoside triphosphate pyrophosphorylase (gtp), EC 3.6.1.-, 3.6.1.8, 3.6.1.9
   GTP + H2O -> GMP + H+ + Diphosphate  (cytosol)

116. Nucleoside triphosphate pyrophosphorylase (atp), EC 3.6.1.8, 3.6.1.9
   ATP + H2O -> AMP + H+ + Diphosphate  (cytosol)

117. Nucleoside triphosphate tripolyhydrolase
   GTP + H2O -> Guanosine + Inorganictriphosphate  (cytosol)

118. Ribonucleoside-diphosphate reductase (ADP), EC 1.17.4.1
   ADP + Reducedthioredoxin -> dADP + H2O + Oxidizedthioredoxin  (cytosol)

119. Deoxyadenylate kinase, EC 2.7.4.11, 2.7.4.13, 2.7.4.3
   ATP + dAMP <-> ADP + dADP  (cytosol)

120. Nucleoside-diphosphate kinase (ATP:dADP), EC 2.7.4.6
   ATP + dADP <-> ADP + dATP  (cytosol)

121. DATP amine hydrolysis (spontaneous)
   dATP + H+ + H2O -> dITP + Ammonium  (cytosol)

122. Nucleoside-triphosphatase (dITP)
   dITP + H2O -> dIDP + H+ + Phosphate  (cytosol)

123. Nucleoside triphosphate pyrophosphorylase (ditp), EC 3.6.1.-, 3.6.1.66
   dITP + H2O -> dIMP + H+ + Diphosphate  (cytosol)

124. 5'-nucleotidase (dIMP)
   dIMP + H2O -> Deoxyinosine + Phosphate  (cytosol)

125. Nucleoside triphosphate pyrophosphorylase (datp), EC 3.6.1.19, 3.6.1.9
   dATP + H2O -> dAMP + H+ + Diphosphate  (cytosol)

126. 5'-nucleotidase (dAMP), EC 3.1.3.5, 3.1.3.89
   dAMP + H2O -> Deoxyadenosine + Phosphate  (cytosol)

127. Deoxyadenosine deaminase, EC 3.5.4.4
   Deoxyadenosine + H+ + H2O -> Deoxyinosine + Ammonium  (cytosol)

128. Ribonucleoside-diphosphate reductase (ADP) (glutaredoxin)
   ADP + glutaredoxin(reduced) -> dADP + glutaredoxin(oxidized) + H2O  (cytosol)

129. Ribonucleoside-diphosphate reductase (GDP), EC 1.17.4.1
   GDP + Reducedthioredoxin -> dGDP + H2O + Oxidizedthioredoxin  (cytosol)

130. Deoxyguanylate kinase (dGMP:ATP), EC 2.7.4.12, 2.7.4.13, 2.7.4.8
   ATP + dGMP <-> ADP + dGDP  (cytosol)

131. Nucleoside-diphosphate kinase (ATP:dGDP), EC 2.7.4.6
   ATP + dGDP <-> ADP + dGTP  (cytosol)

132. Nucleoside triphosphate pyrophosphorylase (dgtp), EC 3.6.1.-, 3.6.1.19, 3.6.1.9
   dGTP + H2O -> dGMP + H+ + Diphosphate  (cytosol)

133. 5'-nucleotidase (dGMP), EC 3.1.3.5, 3.1.3.89
   dGMP + H2O -> Deoxyguanosine + Phosphate  (cytosol)

134. Nucleoside triphosphate tripolyhydrolase, EC 3.1.5.1
   dGTP + H2O -> Deoxyguanosine + Inorganictriphosphate  (cytosol)

135. Ribonucleoside-diphosphate reductase (GDP) (glutaredoxin)
   GDP + glutaredoxin(reduced) -> dGDP + glutaredoxin(oxidized) + H2O  (cytosol)

136. Ribonucleoside-diphosphate reductase (UDP), EC 1.17.4.1
   Reducedthioredoxin + UDP -> dUDP + H2O + Oxidizedthioredoxin  (cytosol)

137. Ribonucleoside-diphosphate reductase (UDP) (glutaredoxin)
   glutaredoxin(reduced) + UDP -> dUDP + glutaredoxin(oxidized) + H2O  (cytosol)

138. Ribonucleoside-triphosphate reductase (ATP) (flavodoxin)
   ATP + 2 Flavodoxinreduced + 2 H+ -> dATP + 2 flavodoxinsemioxidized + H2O  (cytosol)

139. Ribonucleoside-triphosphate reductase (GTP) (flavodoxin)
   2 Flavodoxinreduced + GTP + 2 H+ -> dGTP + 2 flavodoxinsemioxidized + H2O  (cytosol)

Subsystem: Nucleotide Salvage Pathway